De Novo Triacylglycerol Biosynthesis TG(18:1(9Z)/20:4(8Z,11Z,14Z,17Z)/22:5(4Z,7Z,10Z,13Z,16Z)) (SMP0022508, PW023383)

Organism: Homo sapiens
Category: Metabolic

Description:
A triglyceride (TG, triacylglycerol, TAG, or triacylglyceride) is an ester derived from glycerol and three fatty acids. Triglycerides are the main constituents of body fat in humans and other animals, as well as vegetable fat. They are also present in the blood to enable the bidirectional transference of adipose fat and blood glucose from the liver, and are a major component of human skin oils. (Wikipedia) De novo biosynthesis of triglycerides is also known as the phosphatidic acid pathway, and it is mainly associated with the liver and adipose tissue. All membrane-localized enzymes are coloured dark green in the image. First, dihydroxyacetone phosphate (or glycerone phosphate) from glycolysis is used by the cytosolic enzyme glycerol-3-phosphate dehydrogenase [NAD(+)] to synthesize sn-glycerol 3-phosphate. Second, the mitochondrial outer membrane enzyme glycerol-3-phosphate acyltransferase esterifies an acyl-group to the sn-1 position of sn-glycerol 3-phosphate to form 1-acyl-sn-glycerol 3-phosphate (lysophosphatidic acid or LPA). The next three steps are localized to the endoplasmic reticulum membrane. The enzyme 1-acyl-sn-glycerol-3-phosphate acyltransferase converts LPA into phosphatidic acid (1,2-diacyl-sn-glycerol 3-phosphate) by esterifying an acyl-group to the sn-2 position of the glycerol backbone. Next, magnesium-dependent phosphatidate phosphatase catalyzes the conversion of phosphatidic acid into diacylglycerol. Last, the enzyme diacylglycerol O-acyltransferase synthesizes triacylglycerol from diacylglycerol and a fatty acyl-CoA.

Steps:
1. NADH + Dihydroxyacetone phosphate + Hydrogen Ion => NAD + Glycerol 3-phosphate; catalyst: Glycerol-3-phosphate dehydrogenase [NAD(+)], cytoplasmic (GPD1)
2. Oleoyl-CoA + Glycerol 3-phosphate => Coenzyme A + LPA(18:1(9Z)/0:0); catalyst: Glycerol-3-phosphate acyltransferase 1, mitochondrial (GPAM)
3. LPA(18:1(9Z)/0:0) + Eicosatetraenoyl-CoA => Coenzyme A + PA(18:1(9Z)/20:4(8Z,11Z,14Z,17Z)); catalyst: 1-acyl-sn-glycerol-3-phosphate acyltransferase alpha (AGPAT1)
4. Water + PA(18:1(9Z)/20:4(8Z,11Z,14Z,17Z)) => DG(18:1(9Z)/20:4(8Z,11Z,14Z,17Z)/0:0) + Phosphate; catalyst: Phosphatidate phosphatase LPIN1 (LPIN1)
5. Osbondoyl-CoA + DG(18:1(9Z)/20:4(8Z,11Z,14Z,17Z)/0:0) => TG(18:1(9Z)/20:4(8Z,11Z,14Z,17Z)/22:5(4Z,7Z,10Z,13Z,16Z)) + Coenzyme A; catalyst: Diacylglycerol O-acyltransferase 1 (DGAT1)

Linked pathways:
Glycolysis via Dihydroxyacetone phosphate

Proteins:
Glycerol-3-phosphate acyltransferase 1, mitochondrial (GPAM, Q9HCL2); Glycerol-3-phosphate dehydrogenase [NAD(+)], cytoplasmic (GPD1, P21695); 1-acyl-sn-glycerol-3-phosphate acyltransferase alpha (AGPAT1, Q99943); Diacylglycerol O-acyltransferase 1 (DGAT1, O75907); Phosphatidate phosphatase LPIN1 (LPIN1, Q14693)

Metabolites:
Coenzyme A; DG(18:1(9Z)/20:4(8Z,11Z,14Z,17Z)/0:0); Dihydroxyacetone phosphate; Eicosatetraenoyl-CoA; Glycerol 3-phosphate; Hydrogen Ion; LPA(18:1(9Z)/0:0); NAD; NADH; Oleoyl-CoA; Osbondoyl-CoA; PA(18:1(9Z)/20:4(8Z,11Z,14Z,17Z)); Phosphate; TG(18:1(9Z)/20:4(8Z,11Z,14Z,17Z)/22:5(4Z,7Z,10Z,13Z,16Z)); Water

References:
PMID 18238778, PMID 21873652, PMID 16214399, PMID 8944226, PMID 24549054, PMID 7772607, PMID 14702039, PMID 17974005